Valine, leucine and isoleucine biosynthesis in Bifidobacterium animalis subsp. lactis (strain AD011)
Subsystem of Path2Models BMID000000141331, a genome-scale metabolic model of Bifidobacterium animalis subsp. lactis (strain AD011). It holds 24 reactions and 11 genes.
The model assigns no subsystems; reactions are grouped by the KEGG pathway of their KEGG reaction, so a group may be only a fragment of its pathway. Arrows are two-way because the pipeline did not curate directions.

- H2O + citraconate(2-) ⇌ D-erythro-3-methylmalate(2-) in the intracellular. R03898 (EC 4.2.1.35), encoded by BLA_0229 or BLA_0230.
- NADH(2-) + CO(2) + 2-oxobutanoate ⇌ D-erythro-3-methylmalate(2-) + NAD(+) in the intracellular. (2R,3S)-3-methylmalate:NAD+ oxidoreductase (EC 1.1.1.85, 1.1.1.n5), encoded by BLA_0567.
- H(+) + NADH(2-) + (2S)-2-isopropyl-3-oxosuccinate(2-) ⇌ NAD(+) + (2R,3S)-3-isopropylmalate(2-) in the intracellular. 3-Isopropylmalate:NAD+ oxidoreductase (EC 1.1.1.85), encoded by BLA_0567.
- (2R,3S)-3-isopropylmalate(2-) ⇌ 2-isopropylmaleate(2-) + H2O in the intracellular. 3-Isopropylmalate hydro-lyase (EC 4.2.1.33), encoded by BLA_0229 or BLA_0230.
- (2S)-2-isopropylmalate(2-) ⇌ 2-isopropylmaleate(2-) + H2O in the intracellular. 2-Isopropylmalate hydro-lyase (EC 4.2.1.33), encoded by BLA_0229 or BLA_0230.
- H(+) + NADH(2-) + NH4(+) + 4-methyl-2-oxopentanoate ⇌ L-leucine zwitterion + H2O + NAD(+) in the intracellular. L-leucine:NAD+ oxidoreductase (deaminating) (EC 1.4.1.9), encoded by BLA_1413.
- 4-methyl-2-oxopentanoate + L-glutamate ⇌ L-leucine zwitterion + 2-oxoglutarate in the intracellular. L-Leucine:2-oxoglutarate aminotransferase (EC 2.6.1.42, 2.6.1.6, 2.6.1.67), encoded by BLA_1413.
- 3-methyl-2-oxobutanoate + L-glutamate ⇌ L-valine zwitterion + 2-oxoglutarate in the intracellular. L-Valine:2-oxoglutarate aminotransferase (EC 2.6.1.42, 2.6.1.6), encoded by BLA_1413 or BLA_1362.
- 2-oxoglutarate + L-isoleucine zwitterion ⇌ (S)-3-methyl-2-oxovalerate + L-glutamate in the intracellular. L-Isoleucine:2-oxoglutarate aminotransferase (EC 2.6.1.42, 2.6.1.67), encoded by BLA_1413.
- H2O + (S)-3-methyl-2-oxovalerate ⇌ (2R,3R)-2,3-dihydroxy-3-methylpentanoate in the intracellular. (R)-2,3-Dihydroxy-3-methylpentanoate hydro-lyase (EC 4.2.1.9), encoded by BLA_1157.
- H(+) + (R)-3-hydroxy-3-methyl-2-oxopentanoate + NADPH ⇌ (2R,3R)-2,3-dihydroxy-3-methylpentanoate + NADP(+) in the intracellular. (R)-2,3-Dihydroxy-3-methylpentanoate:NADP+ oxidoreductase (isomerizing) (EC 1.1.1.86), encoded by BLA_0138.
- H(+) + 3-hydroxy-3-methyl-2-oxobutanoate + NADPH ⇌ NADP(+) + 2,3-dihydroxy-3-methylbutanoate in the intracellular. (R)-2,3-Dihydroxy-3-methylbutanoate:NADP+ oxidoreductase (isomerizing) (EC 1.1.1.86), encoded by BLA_0138.
- 2,3-dihydroxy-3-methylbutanoate ⇌ H2O + 3-methyl-2-oxobutanoate in the intracellular. 2,3-Dihydroxy-3-methylbutanoate hydro-lyase (EC 4.2.1.9), encoded by BLA_1157.
- H2O + acetyl-CoA(4-) + 3-methyl-2-oxobutanoate ⇌ H(+) + CoA + (2S)-2-isopropylmalate(2-) in the intracellular. acetyl-CoA:3-methyl-2-oxobutanoate C-acetyltransferase (thioester-hydrolysing, carboxymethyl-forming) (EC 2.3.3.13, 4.1.3.12), encoded by BLA_0207.
- 3-methyl-2-oxobutanoate + L-alanine zwitterion ⇌ L-valine zwitterion + pyruvate in the intracellular. L-Valine:pyruvate aminotransferase (EC 2.6.1.66), encoded by BLA_1362 or BLA_1413.
- H(+) + 2-oxobutanoate + pyruvate ⇌ (S)-2-hydroxy-2-ethyl-3-oxobutanoate + CO(2) in the intracellular. pyruvate:2-oxobutanoate acetaldehydetransferase (decarboxylating) (EC 2.2.1.6, 4.1.3.18), encoded by BLA_0263 or BLA_0264.
- (S)-2-hydroxy-2-ethyl-3-oxobutanoate ⇌ (R)-3-hydroxy-3-methyl-2-oxopentanoate in the intracellular. (S)-2-Aceto-2-hydroxybutanoate:NADP+ oxidoreductase (isomerizing) (EC 1.1.1.86, 5.4.99.3), encoded by BLA_0138.
- H(+) + 2 pyruvate ⇌ CO(2) + 2-acetyllactate in the intracellular. pyruvate:pyruvate acetaldehydetransferase (decarboxylating) (EC 2.2.1.6, 4.1.3.18), encoded by BLA_0263 or BLA_0264.
- 3-hydroxy-3-methyl-2-oxobutanoate ⇌ 2-acetyllactate in the intracellular. 2-Acetolactate methylmutase (EC 1.1.1.86, 5.4.99.3), encoded by BLA_0138.
- H(+) + (2S)-2-isopropyl-3-oxosuccinate(2-) ⇌ CO(2) + 4-methyl-2-oxopentanoate in the intracellular. R01652 (EC 1.1.1.85), encoded by BLA_0567.
- H(+) + NADH(2-) + NH4(+) + 3-methyl-2-oxobutanoate ⇌ L-valine zwitterion + H2O + NAD(+) in the intracellular. L-Valine:NAD+ oxidoreductase(deaminating) (EC 1.4.1.23, 1.4.1.9), encoded by BLA_1362 or BLA_1413.
- H2O + L-isoleucine zwitterion + NAD(+) ⇌ H(+) + NADH(2-) + NH4(+) + (S)-3-methyl-2-oxovalerate in the intracellular. L-Isoleucine:NAD+ oxidoreductase(deaminating) (EC 1.4.1.9), encoded by BLA_1413.
- NH4(+) + 2-oxobutanoate ⇌ L-threonine zwitterion in the intracellular. L-threonine ammonia-lyase (2-oxobutanoate-forming) (EC 4.3.1.19), encoded by BLA_1516.
- H2O + citraconate(2-) ⇌ D-citramalate(2-) in the intracellular. (R)-2-Methylmalate hydro-lyase (EC 4.2.1.35), encoded by BLA_0229 or BLA_0230.